Metabolite Repair in an organism or community that the file does not name
Subsystem of SRR9205698.asm1 (Gibbons-Lab/2021_microbiome_course_data), a genome-scale metabolic model of an organism or community that the file does not name. It holds 8 reactions and 1 gene.
The model file names no subsystems; reactions are grouped by the subsystem or pathway that their identifiers have in BiGG, VMH, KEGG or MetaCyc, so a group may be only a fragment of its pathway.

- H2O + NADH -> (R)-NADHX in the cytosol. NADH hydratase, encoded by k141_32_349 (can also be spontaneous).
- Adenosine 5'-(3-{5-[(2S)-5-carbamoyl-2-hydroxy-3,4-dihydropyridin-1-yl]-5-deoxy-?-D-ribofuranosyl} dihydrogen diphosphate) <-> (R)-NADHX in the cytosol. NADHX epimerase, no gene assigned.
- H2O + NADH -> Adenosine 5'-(3-{5-[(2S)-5-carbamoyl-2-hydroxy-3,4-dihydropyridin-1-yl]-5-deoxy-?-D-ribofuranosyl} dihydrogen diphosphate) in the cytosol. NADH hydratase, encoded by k141_32_349 (can also be spontaneous).
- ADP + Adenosine 5'-(3-{5-[(2S)-5-carbamoyl-2-hydroxy-3,4-dihydropyridin-1-yl]-5-deoxy-?-D-ribofuranosyl} dihydrogen diphosphate) -> AMP + H+ + NADH + Phosphate in the cytosol. NADHX dehydratase, no gene assigned.
- H2O + NADPH -> (R)-NADPHX in the cytosol. NADPH hydratase, encoded by k141_32_349 (can also be spontaneous).
- (R)-NADPHX <-> (S)-NADPHX in the cytosol. NADPHX epimerase, no gene assigned.
- ADP + (S)-NADPHX -> AMP + H+ + NADPH + Phosphate in the cytosol. NADPHX dehydratase, no gene assigned.
- H2O + NADPH -> (S)-NADPHX in the cytosol. NADPH hydratase, encoded by k141_32_349 (can also be spontaneous).